Steroid biosynthesis in Fluviicola taffensis (strain DSM 16823 / RW262 / RW262)
Subsystem of Path2Models BMID000000141601, a genome-scale metabolic model of Fluviicola taffensis (strain DSM 16823 / RW262 / RW262). It holds 13 reactions and 6 genes.
The model assigns no subsystems; reactions are grouped by the KEGG pathway of their KEGG reaction, so a group may be only a fragment of its pathway. Arrows are two-way because the pipeline did not curate directions.

1. farnesyl-diphosphate:farnesyl-diphosphate farnesyltransferase, EC 2.5.1.-, 2.5.1.103, 2.5.1.21, 2.5.1.96
   2 Farnesyl diphosphate <-> diphosphate(3-) + presqualene diphosphate  (intracellular)
   Genes: Fluta_3222 or MetaCyc_GHMH_952_MONOMER or MetaCyc_GHMH_3267_MONOMER
   KEGG R00702

2. presqualene-diphosphate diphosphate-lyase (reducing, squalene-forming), EC 1.3.1.-, 1.3.1.96, 2.5.1.21
   H(+) + presqualene diphosphate + NADPH <-> diphosphate(3-) + squalene + NADP(+)  (intracellular)
   Genes: Fluta_3222 or MetaCyc_GHMH_952_MONOMER or MetaCyc_GHMH_3267_MONOMER
   KEGG R02872

3. squalene,NADPH:oxygen oxidoreductase (2,3-epoxidizing), EC 1.14.13.132, 1.14.99.7
   H(+) + squalene + dioxygen + NADPH <-> (S)-2,3-epoxysqualene + H2O + NADP(+)  (intracellular)
   Genes: Fluta_3221 or MetaCyc_GHMH_3266_MONOMER
   KEGG R02874

4. (S)-2,3-Epoxysqualene mutase (cyclizing, lanosterol-forming), EC 5.4.99.7
   (S)-2,3-epoxysqualene <-> lanosterol  (intracellular)
   Genes: Fluta_3214
   KEGG R03199

5. cholesterol:NADP+ Delta24-oxidoreductase, EC 1.3.1.72
   H(+) + NADPH + desmosterol <-> cholesterol + NADP(+)  (intracellular)
   KEGG R01457

6. Cholesterol:NADP+ delta7-oxidoreductase, EC 1.3.1.21
   H(+) + NADPH + cholesta-5,7-dien-3beta-ol <-> cholesterol + NADP(+)  (intracellular)
   KEGG R01456

7. 4alpha-methylzymosterol:NADP+ 3-oxidoreductase, EC 1.1.1.270
   H(+) + 3-dehydro-4-methylzymosterol + NADPH <-> 4alpha-methylzymosterol + NADP(+)  (intracellular)
   KEGG R07495

8. R07494, EC 1.1.1.170
   CO(2) + 3-dehydro-4-methylzymosterol + NADPH <-> 4α-carboxy-4β-methyl-5α-cholesta-8,24-dien-3β-ol + NADP(+)  (intracellular)
   KEGG R07494

9. 5alpha-cholest-7-en-3beta-ol, NADPH:oxygen 5-oxidoreductase, EC 1.14.21.6, 1.3.3.2
   2 H2O + NADP(+) + cholesta-5,7-dien-3beta-ol <-> H(+) + dioxygen + NADPH + 5alpha-cholest-7-en-3beta-ol  (intracellular)
   KEGG R07215

10. 5alpha-Cholest-7-en-3beta-ol delta7-delta8-isomerase, EC 5.3.3.5
   5alpha-cholest-8-en-3beta-ol <-> 5alpha-cholest-7-en-3beta-ol  (intracellular)
   KEGG R03353

11. lanosterol D24-reductase, EC 1.3.1.72
   H(+) + NADPH + 5alpha-cholesta-7,24-dien-3beta-ol <-> NADP(+) + 5alpha-cholest-7-en-3beta-ol  (intracellular)
   KEGG R05703

12. 4,4-dimethyl-5a-cholesta-8,24-dien-3b-ol:NADP+ D14-oxidoreductase, EC 1.3.1.70
   H(+) + 4,4-dimethyl-5alpha-cholesta-8,14,24-trien-3beta-ol + NADPH <-> NADP(+) + 14-demethyllanosterol  (intracellular)
   KEGG R05639

13. delta8,24-Cholestadien-3beta-ol delta7-delta8-isomerase, EC 1.1.1.53, 5.3.3.1, 5.3.3.5
   5alpha-cholesta-7,24-dien-3beta-ol <-> zymosterol  (intracellular)
   KEGG R04804

Genes: Fluta_3222, MetaCyc_GHMH_952_MONOMER, MetaCyc_GHMH_3267_MONOMER, Fluta_3221, MetaCyc_GHMH_3266_MONOMER, Fluta_3214